KBase model GCF_000212735.1: Phenylalanine, tyrosine and tryptophan biosynthesis
Organism: Haliscomenobacter hydrossis DSM 1100
19 reactions and 17 genes.
The model file names no subsystems; reactions are grouped by the subsystem or pathway that their identifiers have in BiGG, VMH, KEGG or MetaCyc, so a group may be only a fragment of its pathway.

1. Shikimate:NADP+ 3-oxidoreductase (rxn01740_c0), EC 1.1.1.25, 1.1.1.282
   NADP + Shikimate ⇌ NADPH + H+ + 3-Dehydroshikimate  (cytosol)
   Genes: HALHY_RS31965
   KEGG R02413

2. L-arogenate:2-oxoglutarate aminotransferase (rxn01270_c0), EC 2.6.1.57, 2.6.1.78
   Oxaloacetate + Pretyrosine ⇌ L-Aspartate + Prephenate  (cytosol)
   Genes: HALHY_RS03105
   KEGG R01731

3. Prephenate:NAD+ oxidoreductase(decarboxylating) (rxn01268_c0), EC 1.3.1.12
   NAD + Prephenate → NADH + CO2 + p-hydroxyphenylpyruvate  (cytosol)
   Genes: HALHY_RS03110
   KEGG R01728

4. Prephenate:NADP+ oxidoreductase(decarboxylating) (rxn01269_c0), EC 1.3.1.13
   NADP + Prephenate → NADPH + CO2 + p-hydroxyphenylpyruvate  (cytosol)
   Genes: HALHY_RS03110
   KEGG R01730

5. prephenate hydro-lyase (decarboxylating; phenylpyruvate-forming) (rxn01000_c0), EC 4.2.1.51, 4.2.1.91
   H+ + Prephenate → H2O + CO2 + Phenylpyruvate  (cytosol)
   Genes: HALHY_RS03100
   KEGG R01373

6. Phosphoenolpyruvate:D-erythrose-4-phosphate C-(1-carboxyvinyl)transferase (phosphate hydrolysing, 2-carboxy-2-oxoethyl-forming) (rxn01332_c0), EC 2.5.1.54, 4.1.2.15
   H2O + Phosphoenolpyruvate + D-Erythrose4-phosphate → Phosphate + DAHP  (cytosol)
   Genes: HALHY_RS03115
   KEGG R01826

7. 2-Dehydro-3-deoxy-D-arabino-heptonate 7-phosphate phosphate-lyase (cyclyzing) (rxn02212_c0), EC 4.2.3.4
   DAHP → Phosphate + 5-Dehydroquinate  (cytosol)
   Genes: HALHY_RS18190
   KEGG R03083

8. 3-Dehydroquinate hydro-lyase (rxn02213_c0), EC 4.2.1.10
   5-Dehydroquinate → H2O + 3-Dehydroshikimate  (cytosol)
   Genes: HALHY_RS13925
   KEGG R03084

9. ATP:shikimate 3-phosphotransferase (rxn01739_c0), EC 2.7.1.71
   ATP + Shikimate → ADP + H+ + 3-phosphoshikimate  (cytosol)
   KEGG R02412

10. Phosphoenolpyruvate:3-phosphoshikimate 5-O-(1-carboxyvinyl)-transferase (rxn02476_c0), EC 2.5.1.19
   Phosphoenolpyruvate + 3-phosphoshikimate ⇌ Phosphate + 5-O--1-Carboxyvinyl-3-phosphoshikimate  (cytosol)
   Genes: HALHY_RS19080
   KEGG R03460

11. 5-O-(1-Carboxyvinyl)-3-phosphoshikimate phosphate-lyase (chorismate-forming) (rxn01255_c0), EC 4.2.3.5
   5-O--1-Carboxyvinyl-3-phosphoshikimate → Phosphate + Chorismate  (cytosol)
   Genes: HALHY_RS27660
   KEGG R01714

12. Chorismate pyruvate-lyase (amino-accepting) (rxn00727_c0), EC 4.1.3.27
   L-Glutamine + Chorismate → Pyruvate + L-Glutamate + H+ + Anthranilate  (cytosol)
   Genes: HALHY_RS25020 and HALHY_RS25015
   KEGG R00986

13. N-(5-Phospho-D-ribosyl)anthranilate:pyrophosphate phosphoribosyl-transferase (rxn00791_c0), EC 2.4.2.18
   Anthranilate + PRPP → PPi + H+ + N-5-phosphoribosyl-anthranilate  (cytosol)
   Genes: HALHY_RS25010
   KEGG R01073

14. N-(5-Phospho-beta-D-ribosyl)anthranilate ketol-isomerase (rxn02508_c0), EC 5.3.1.24
   N-5-phosphoribosyl-anthranilate ⇌ 1-(2-carboxyphenylamino)-1-deoxyribulose 5-phosphate  (cytosol)
   Genes: HALHY_RS09430 and HALHY_RS25000
   KEGG R03509

15. 1-(2-Carboxyphenylamino)-1-deoxy-D-ribulose-5-phosphate carboxy-lyase(cyclizing) (rxn02507_c0), EC 4.1.1.48
   H+ + 1-(2-carboxyphenylamino)-1-deoxyribulose 5-phosphate → H2O + CO2 + Indoleglycerol phosphate  (cytosol)
   Genes: HALHY_RS25005
   KEGG R03508

16. (1S,2R)-1-C-(indol-3-yl)glycerol 3-phosphate D-glyceraldehyde-3-phosphate-lyase (rxn01682_c0), EC 4.1.2.8, 4.2.1.20
   Indoleglycerol phosphate ⇌ Glyceraldehyde3-phosphate + indol  (cytosol)
   Genes: HALHY_RS24990 and HALHY_RS24995
   KEGG R02340

17. L-serine hydro-lyase (adding indole; L-tryptophan-forming) (rxn00474_c0), EC 4.2.1.122, 4.2.1.20
   L-Serine + indol → H2O + L-Tryptophan  (cytosol)
   Genes: HALHY_RS24995 and HALHY_RS24990
   KEGG R00674

18. chorismate pyruvate-lyase (amino-accepting; anthranilate-forming) (rxn00726_c0), EC 4.1.3.27
   NH3 + Chorismate → H2O + Pyruvate + H+ + Anthranilate  (cytosol)
   Genes: HALHY_RS25020 and HALHY_RS25015
   KEGG R00985

19. Chorismate pyruvatemutase (rxn01256_c0), EC 5.4.99.5
   Chorismate → Prephenate  (cytosol)
   KEGG R01715